One subsystem of 1120926.3 (emmamglass/ProbioticsAndWomensHealth), a genome-scale metabolic model of Acinetobacter gerneri DSM 14967 = CIP 107464 = MTCC 9824: 9 reactions and 17 genes.
The model file names no subsystems; reactions are grouped by the subsystem or pathway that their identifiers have in BiGG, VMH, KEGG or MetaCyc, so a group may be only a fragment of its pathway.
Gene identifiers with a prefix, such as aber:BSR55_20420, appear to be sequence matches in KEGG and can belong to other species.

1. 4-isopropenyl-7-methyloxepan-2-one lactonohydrolase, EC 3.1.1.83
   (4S,7R)-4-Isopropenyl-7-methyl-2-oxo-oxepanone + H2O => (3S)-6-Hydroxy-3-isopropenyl-heptanoate + H+  (cytosol)
   Genes: aber:BSR55_20420 or lmoi:VV02_16325 or lmoi:VV02_08280 or kphy:AOZ06_24390

2. cis-2-Methyl-5-isopropylhexa-2,5-dienoyl-CoA hydro-lyase, EC 4.2.1.17
   cis-2-Methyl-5-isopropylhexa-2,5-dienoyl-CoA + H2O <=> 3-Hydroxy-2,6-dimethyl-5-methylene-heptanoyl-CoA  (cytosol)
   Genes: psim:KR76_27320 or lfa:LFA_0934 or aug:URS_1387 or aber:BSR55_18085 or awu:BEN71_14290 or ngv:CDO52_07320 or aei:AOY20_13465 or aber:BSR55_10890

3. trans-2-Methyl-5-isopropylhexa-2,5-dienoyl-CoA hydro-lyase, EC 4.2.1.17
   trans-2-Methyl-5-isopropylhexa-2,5-dienoyl-CoA + H2O <=> 3-Hydroxy-2,6-dimethyl-5-methylene-heptanoyl-CoA  (cytosol)
   Genes: psim:KR76_27320 or lfa:LFA_0934 or aug:URS_1387 or aber:BSR55_18085 or awu:BEN71_14290 or ngv:CDO52_07320 or aei:AOY20_13465 or aber:BSR55_10890

4. limonene,NADPH:oxygen oxidoreductase, EC 1.14.13.107
   (+)-Limonene + NADPH + O2 + H+ => Limonene oxide + H2O + NADP  (cytosol)
   Genes: sesp:BN6_21310

5. (S)-limonene,NADH:oxygen oxidoreductase, EC 1.14.13.107
   Limonene + NADH + O2 + H+ => (4S)-Limonene-1,2-epoxide + H2O + NAD  (cytosol)
   Genes: sesp:BN6_21310

6. Limonene 1,2-Monooxygenase, EC 1.14.13.107
   NADH + O2 + H+ + (+)-Limonene => H2O + NAD + Limonene oxide  (cytosol)
   Genes: sesp:BN6_21310

7. (S)-limonene,NADPH:oxygen oxidoreductase, EC 1.14.13.107
   NADPH + O2 + H+ + Limonene => H2O + NADP + (4S)-Limonene-1,2-epoxide  (cytosol)
   Genes: sesp:BN6_21310

8. Perillyl-alcohol:NAD+ oxidoreductase, EC 1.1.1.144
   Perillyl alcohol + NAD <=> Perillaldehyde + NADH + H+  (cytosol)
   Genes: ag:AAC25032

9. Aldehyde:NAD+ oxidoreductase, EC 1.2.1.3
   Perillaldehyde + H2O + NAD <=> Perillic acid + NADH + 2 H+  (cytosol)
   Genes: bxe:Bxe_A0172 or alc:OTEC02_08735 or rop:ROP_pROB01-04030

Subsystem: Limonene and pinene degradation